# Fatty acid metabolism - Lentilactobacillus parabuchneri
KEGG pathway lpar01212
Organism: Lentilactobacillus parabuchneri (Prokaryotes > Bacteria > Bacilli > Lentilactobacillus)
The steps and any description are KEGG's general ones. This genome's genes are matched to them by orthology.
Class: Pathway map

[Fatty acid biosynthesis, elongation (module M00083, complete in this genome)]
1. Acetyl-[acyl-carrier protein] + Malonyl-[acyl-carrier protein] => Acetoacetyl-[acp]. Acetyl-[acyl-carrier protein] + Malonyl-[acyl-carrier protein] <=> Acetoacetyl-[acp] + CO2 + Acyl-carrier protein (R04355, EC 2.3.1.179). Catalysed by 3-oxoacyl-[acyl-carrier-protein] synthase II: FAM21731_01764.
2. Acetoacetyl-[acp] => (3R)-3-Hydroxybutanoyl-[acyl-carrier protein]. (3R)-3-Hydroxybutanoyl-[acyl-carrier protein] + NADP+ <=> Acetoacetyl-[acp] + NADPH + H+ (R04533, EC 1.1.1.100). Catalysed by 3-oxoacyl-[acyl-carrier protein] reductase: FAM21731_01763.
3. (3R)-3-Hydroxybutanoyl-[acyl-carrier protein] => But-2-enoyl-[acyl-carrier protein]. (3R)-3-Hydroxybutanoyl-[acyl-carrier protein] <=> But-2-enoyl-[acyl-carrier protein] + H2O (R04428, EC 4.2.1.59). Catalysed by 3-hydroxyacyl-[acyl-carrier-protein] dehydratase: FAM21731_01758, FAM21731_01766.
4. But-2-enoyl-[acyl-carrier protein] => Butyryl-[acp]. Butyryl-[acp] + NAD+ <=> But-2-enoyl-[acyl-carrier protein] + NADH + H+ (R04429, EC 1.3.1.9). Catalysed by enoyl-[acyl-carrier protein] reductase I: FAM21731_01770. Alternatively: Butyryl-[acp] + NADP+ <=> But-2-enoyl-[acyl-carrier protein] + NADPH + H+ (R04430, EC 1.3.1.10). Catalysed by enoyl-[acyl-carrier protein] reductase I: FAM21731_01770.
5. Butyryl-[acp] + Malonyl-[acyl-carrier protein] => 3-Oxohexanoyl-[acp]. Butyryl-[acp] + Malonyl-[acyl-carrier protein] <=> 3-Oxohexanoyl-[acp] + CO2 + Acyl-carrier protein (R04952, EC 2.3.1.179). Catalysed by 3-oxoacyl-[acyl-carrier-protein] synthase II: FAM21731_01764.
6. 3-Oxohexanoyl-[acp] => (3R)-3-Hydroxyhexanoyl-[acyl-carrier protein]. (3R)-3-Hydroxyhexanoyl-[acyl-carrier protein] + NADP+ <=> 3-Oxohexanoyl-[acp] + NADPH + H+ (R04953, EC 1.1.1.100). Catalysed by 3-oxoacyl-[acyl-carrier protein] reductase: FAM21731_01763.
7. (3R)-3-Hydroxyhexanoyl-[acyl-carrier protein] => trans-Hex-2-enoyl-[acp]. (3R)-3-Hydroxyhexanoyl-[acyl-carrier protein] <=> trans-Hex-2-enoyl-[acp] + H2O (R04954, EC 4.2.1.59). Catalysed by 3-hydroxyacyl-[acyl-carrier-protein] dehydratase: FAM21731_01758, FAM21731_01766.
8. trans-Hex-2-enoyl-[acp] => Hexanoyl-[acp]. Hexanoyl-[acp] + NAD+ <=> trans-Hex-2-enoyl-[acp] + NADH + H+ (R04955, EC 1.3.1.9). Catalysed by enoyl-[acyl-carrier protein] reductase I: FAM21731_01770. Alternatively: Hexanoyl-[acp] + NADP+ <=> trans-Hex-2-enoyl-[acp] + NADPH + H+ (R04956, EC 1.3.1.10). Catalysed by enoyl-[acyl-carrier protein] reductase I: FAM21731_01770.
9. Hexanoyl-[acp] + Malonyl-[acyl-carrier protein] => 3-Oxooctanoyl-[acp]. Hexanoyl-[acp] + Malonyl-[acyl-carrier protein] <=> 3-Oxooctanoyl-[acp] + CO2 + Acyl-carrier protein (R04957, EC 2.3.1.179). Catalysed by 3-oxoacyl-[acyl-carrier-protein] synthase II: FAM21731_01764.
10. 3-Oxooctanoyl-[acp] => (3R)-3-Hydroxyoctanoyl-[acyl-carrier protein]. (3R)-3-Hydroxyoctanoyl-[acyl-carrier protein] + NADP+ <=> 3-Oxooctanoyl-[acp] + NADPH + H+ (R04536, EC 1.1.1.100). Catalysed by 3-oxoacyl-[acyl-carrier protein] reductase: FAM21731_01763.
11. (3R)-3-Hydroxyoctanoyl-[acyl-carrier protein] => trans-Oct-2-enoyl-[acp]. (3R)-3-Hydroxyoctanoyl-[acyl-carrier protein] <=> trans-Oct-2-enoyl-[acp] + H2O (R04537, EC 4.2.1.59). Catalysed by 3-hydroxyacyl-[acyl-carrier-protein] dehydratase: FAM21731_01758, FAM21731_01766.
12. trans-Oct-2-enoyl-[acp] => Octanoyl-[acp]. Octanoyl-[acp] + NAD+ <=> trans-Oct-2-enoyl-[acp] + NADH + H+ (R04958, EC 1.3.1.9). Catalysed by enoyl-[acyl-carrier protein] reductase I: FAM21731_01770. Alternatively: Octanoyl-[acp] + NADP+ <=> trans-Oct-2-enoyl-[acp] + NADPH + H+ (R04959, EC 1.3.1.10). Catalysed by enoyl-[acyl-carrier protein] reductase I: FAM21731_01770.
13. Octanoyl-[acp] + Malonyl-[acyl-carrier protein] => 3-Oxodecanoyl-[acp]. Octanoyl-[acp] + Malonyl-[acyl-carrier protein] <=> 3-Oxodecanoyl-[acp] + CO2 + Acyl-carrier protein (R04960, EC 2.3.1.179). Catalysed by 3-oxoacyl-[acyl-carrier-protein] synthase II: FAM21731_01764.
14. 3-Oxodecanoyl-[acp] => (3R)-3-Hydroxydecanoyl-[acyl-carrier protein]. (3R)-3-Hydroxydecanoyl-[acyl-carrier protein] + NADP+ <=> 3-Oxodecanoyl-[acp] + NADPH (R04534, EC 1.1.1.100). Catalysed by 3-oxoacyl-[acyl-carrier protein] reductase: FAM21731_01763.
15. (3R)-3-Hydroxydecanoyl-[acyl-carrier protein] => trans-Dec-2-enoyl-[acp]. (3R)-3-Hydroxydecanoyl-[acyl-carrier protein] <=> trans-Dec-2-enoyl-[acp] + H2O (R04535, EC 4.2.1.59). Catalysed by 3-hydroxyacyl-[acyl-carrier-protein] dehydratase: FAM21731_01758, FAM21731_01766.
16. trans-Dec-2-enoyl-[acp] => Decanoyl-[acp]. Decanoyl-[acp] + NAD+ <=> trans-Dec-2-enoyl-[acp] + NADH + H+ (R04961, EC 1.3.1.9). Catalysed by enoyl-[acyl-carrier protein] reductase I: FAM21731_01770. Alternatively: Decanoyl-[acp] + NADP+ <=> trans-Dec-2-enoyl-[acp] + NADPH + H+ (R04962, EC 1.3.1.10). Catalysed by enoyl-[acyl-carrier protein] reductase I: FAM21731_01770.
17. Decanoyl-[acp] + Malonyl-[acyl-carrier protein] => 3-Oxododecanoyl-[acp]. Decanoyl-[acp] + Malonyl-[acyl-carrier protein] <=> 3-Oxododecanoyl-[acp] + CO2 + Acyl-carrier protein (R04963, EC 2.3.1.179). Catalysed by 3-oxoacyl-[acyl-carrier-protein] synthase II: FAM21731_01764.
18. 3-Oxododecanoyl-[acp] => (3R)-3-Hydroxydodecanoyl-[acyl-carrier protein]. (3R)-3-Hydroxydodecanoyl-[acyl-carrier protein] + NADP+ <=> 3-Oxododecanoyl-[acp] + NADPH + H+ (R04964, EC 1.1.1.100). Catalysed by 3-oxoacyl-[acyl-carrier protein] reductase: FAM21731_01763.
19. (3R)-3-Hydroxydodecanoyl-[acyl-carrier protein] => trans-Dodec-2-enoyl-[acp]. (3R)-3-Hydroxydodecanoyl-[acyl-carrier protein] <=> trans-Dodec-2-enoyl-[acp] + H2O (R04965, EC 4.2.1.59). Catalysed by 3-hydroxyacyl-[acyl-carrier-protein] dehydratase: FAM21731_01758, FAM21731_01766.
20. trans-Dodec-2-enoyl-[acp] => Dodecanoyl-[acyl-carrier protein]. Dodecanoyl-[acyl-carrier protein] + NAD+ <=> trans-Dodec-2-enoyl-[acp] + NADH + H+ (R04724, EC 1.3.1.9). Catalysed by enoyl-[acyl-carrier protein] reductase I: FAM21731_01770. Alternatively: Dodecanoyl-[acyl-carrier protein] + NADP+ <=> trans-Dodec-2-enoyl-[acp] + NADPH + H+ (R04725, EC 1.3.1.10). Catalysed by enoyl-[acyl-carrier protein] reductase I: FAM21731_01770.
21. Dodecanoyl-[acyl-carrier protein] + Malonyl-[acyl-carrier protein] => 3-Oxotetradecanoyl-[acp]. Dodecanoyl-[acyl-carrier protein] + Malonyl-[acyl-carrier protein] <=> 3-Oxotetradecanoyl-[acp] + CO2 + Acyl-carrier protein (R04726, EC 2.3.1.179). Catalysed by 3-oxoacyl-[acyl-carrier-protein] synthase II: FAM21731_01764.
22. 3-Oxotetradecanoyl-[acp] => (3R)-3-Hydroxytetradecanoyl-[acyl-carrier protein]. (3R)-3-Hydroxytetradecanoyl-[acyl-carrier protein] + NADP+ <=> 3-Oxotetradecanoyl-[acp] + NADPH + H+ (R04566, EC 1.1.1.100). Catalysed by 3-oxoacyl-[acyl-carrier protein] reductase: FAM21731_01763.
23. (3R)-3-Hydroxytetradecanoyl-[acyl-carrier protein] => trans-Tetradec-2-enoyl-[acp]. (3R)-3-Hydroxytetradecanoyl-[acyl-carrier protein] <=> trans-Tetradec-2-enoyl-[acp] + H2O (R04568, EC 4.2.1.59). Catalysed by 3-hydroxyacyl-[acyl-carrier-protein] dehydratase: FAM21731_01758, FAM21731_01766.
24. trans-Tetradec-2-enoyl-[acp] => Tetradecanoyl-[acp]. Tetradecanoyl-[acp] + NAD+ <=> trans-Tetradec-2-enoyl-[acp] + NADH + H+ (R04966, EC 1.3.1.9). Catalysed by enoyl-[acyl-carrier protein] reductase I: FAM21731_01770. Alternatively: Tetradecanoyl-[acp] + NADP+ <=> trans-Tetradec-2-enoyl-[acp] + NADPH + H+ (R04967, EC 1.3.1.10). Catalysed by enoyl-[acyl-carrier protein] reductase I: FAM21731_01770.
25. Tetradecanoyl-[acp] + Malonyl-[acyl-carrier protein] => 3-Oxohexadecanoyl-[acp]. Tetradecanoyl-[acp] + Malonyl-[acyl-carrier protein] <=> 3-Oxohexadecanoyl-[acp] + CO2 + Acyl-carrier protein (R04968, EC 2.3.1.179). Catalysed by 3-oxoacyl-[acyl-carrier-protein] synthase II: FAM21731_01764.
26. 3-Oxohexadecanoyl-[acp] => (3R)-3-Hydroxypalmitoyl-[acyl-carrier protein]. (3R)-3-Hydroxypalmitoyl-[acyl-carrier protein] + NADP+ <=> 3-Oxohexadecanoyl-[acp] + NADPH + H+ (R04543, EC 1.1.1.100). Catalysed by 3-oxoacyl-[acyl-carrier protein] reductase: FAM21731_01763.
27. (3R)-3-Hydroxypalmitoyl-[acyl-carrier protein] => trans-Hexadec-2-enoyl-[acp]. (3R)-3-Hydroxypalmitoyl-[acyl-carrier protein] <=> trans-Hexadec-2-enoyl-[acp] + H2O (R04544, EC 4.2.1.59). Catalysed by 3-hydroxyacyl-[acyl-carrier-protein] dehydratase: FAM21731_01758, FAM21731_01766.
28. trans-Hexadec-2-enoyl-[acp] => Hexadecanoyl-[acp]. Hexadecanoyl-[acp] + NAD+ <=> trans-Hexadec-2-enoyl-[acp] + NADH + H+ (R04969, EC 1.3.1.9). Catalysed by enoyl-[acyl-carrier protein] reductase I: FAM21731_01770. Alternatively: Hexadecanoyl-[acp] + NADP+ <=> trans-Hexadec-2-enoyl-[acp] + NADPH + H+ (R04970, EC 1.3.1.10). Catalysed by enoyl-[acyl-carrier protein] reductase I: FAM21731_01770.

[Fatty acid biosynthesis, initiation (module M00082, complete in this genome)]
1. Acetyl-CoA => Malonyl-CoA. ATP + Acetyl-CoA + HCO3- <=> ADP + Orthophosphate + Malonyl-CoA (R00742, EC 6.4.1.2). Catalysed by acetyl-CoA carboxylase, biotin carboxylase subunit: FAM21731_01767; acetyl-CoA carboxylase carboxyl transferase subunit alpha: FAM21731_01769; acetyl-CoA carboxylase carboxyl transferase subunit beta: FAM21731_01768; acetyl-CoA carboxylase biotin carboxyl carrier protein: FAM21731_01765.
2. Malonyl-CoA => Malonyl-[acyl-carrier protein]. Malonyl-CoA + Acyl-carrier protein <=> CoA + Malonyl-[acyl-carrier protein] (R01626, EC 2.3.1.39). Catalysed by [acyl-carrier-protein] S-malonyltransferase: FAM21731_01762.
3. From the substrate of step 1: Acetyl-CoA => Acetyl-[acyl-carrier protein]. Reaction R01624. No gene is listed for this step.
4. Acetyl-[acyl-carrier protein] + Malonyl-[acyl-carrier protein] => Acetoacetyl-[acp]. Reaction R04355 (FAM21731_01764), as in step 1 of module M00083.
* Alternative to steps 3-4: Acetyl-CoA + Malonyl-[acyl-carrier protein] => Acetoacetyl-[acp]. Acetyl-CoA + Malonyl-[acyl-carrier protein] <=> Acetoacetyl-[acp] + CoA + CO2 (R10707, EC 2.3.1.180). Catalysed by 3-oxoacyl-[acyl-carrier-protein] synthase III: FAM21731_01760.

[Further reactions]
* (S)-3-Hydroxyhexadecanoyl-CoA <=> 3-Oxopalmitoyl-CoA. (S)-3-Hydroxyhexadecanoyl-CoA + NAD+ <=> 3-Oxopalmitoyl-CoA + NADH + H+ (R04737, EC 1.1.1.35). Catalysed by 3-hydroxyacyl-CoA dehydrogenase: FAM21731_00990, FAM21731_01107, FAM21731_01947.
* (S)-3-Hydroxytetradecanoyl-CoA <=> 3-Oxotetradecanoyl-CoA. (S)-3-Hydroxytetradecanoyl-CoA + NAD+ <=> 3-Oxotetradecanoyl-CoA + NADH (R04739, EC 1.1.1.35). Catalysed by 3-hydroxyacyl-CoA dehydrogenase: FAM21731_00990, FAM21731_01107, FAM21731_01947.
* (S)-3-Hydroxydodecanoyl-CoA <=> 3-Oxododecanoyl-CoA. (S)-3-Hydroxydodecanoyl-CoA + NAD+ <=> 3-Oxododecanoyl-CoA + NADH + H+ (R04741, EC 1.1.1.35). Catalysed by 3-hydroxyacyl-CoA dehydrogenase: FAM21731_00990, FAM21731_01107, FAM21731_01947.
* (S)-Hydroxydecanoyl-CoA <=> 3-Oxodecanoyl-CoA. (S)-Hydroxydecanoyl-CoA + NAD+ <=> 3-Oxodecanoyl-CoA + NADH + H+ (R04743, EC 1.1.1.35). Catalysed by 3-hydroxyacyl-CoA dehydrogenase: FAM21731_00990, FAM21731_01107, FAM21731_01947.
* (S)-3-Hydroxyoctanoyl-CoA <=> 3-Oxooctanoyl-CoA. (S)-3-Hydroxyoctanoyl-CoA + NAD+ <=> 3-Oxooctanoyl-CoA + NADH + H+ (R04745, EC 1.1.1.35). Catalysed by 3-hydroxyacyl-CoA dehydrogenase: FAM21731_00990, FAM21731_01107, FAM21731_01947.
* (S)-Hydroxyhexanoyl-CoA <=> 3-Oxohexanoyl-CoA. (S)-Hydroxyhexanoyl-CoA + NAD+ <=> 3-Oxohexanoyl-CoA + NADH + H+ (R04748, EC 1.1.1.35). Catalysed by 3-hydroxyacyl-CoA dehydrogenase: FAM21731_00990, FAM21731_01107, FAM21731_01947.
* 3-Oxohexanoyl-CoA <=> Butanoyl-CoA + Acetyl-CoA. Acetyl-CoA + Butanoyl-CoA <=> CoA + 3-Oxohexanoyl-CoA (R01177, EC 2.3.1.9). Catalysed by acetyl-CoA C-acetyltransferase: FAM21731_01216.
* (S)-3-Hydroxybutanoyl-CoA <=> Acetoacetyl-CoA. (S)-3-Hydroxybutanoyl-CoA + NAD+ <=> Acetoacetyl-CoA + NADH + H+ (R01975, EC 1.1.1.35). Catalysed by 3-hydroxyacyl-CoA dehydrogenase: FAM21731_00990, FAM21731_01107, FAM21731_01947.
* Acetoacetyl-CoA <=> Acetyl-CoA. 2 Acetyl-CoA <=> CoA + Acetoacetyl-CoA (R00238, EC 2.3.1.9). Catalysed by acetyl-CoA C-acetyltransferase: FAM21731_01216.
* Hexadecanoyl-[acp] => 3-Oxostearoyl-[acp]. Hexadecanoyl-[acp] + Malonyl-[acyl-carrier protein] <=> 3-Oxostearoyl-[acp] + Acyl-carrier protein + CO2 (R07762, EC 2.3.1.179). Catalysed by 3-oxoacyl-[acyl-carrier-protein] synthase II: FAM21731_01764.
* 3-Oxostearoyl-[acp] => (3R)-3-Hydroxyoctadecanoyl-[acyl-carrier protein]. 3-Oxostearoyl-[acp] + NADPH + H+ <=> (3R)-3-Hydroxyoctadecanoyl-[acyl-carrier protein] + NADP+ (R07763, EC 1.1.1.100). Catalysed by 3-oxoacyl-[acyl-carrier protein] reductase: FAM21731_01763.
* (3R)-3-Hydroxyoctadecanoyl-[acyl-carrier protein] => (2E)-Octadecenoyl-[acp]. (3R)-3-Hydroxyoctadecanoyl-[acyl-carrier protein] <=> (2E)-Octadecenoyl-[acp] + H2O (R07764, EC 2.3.1.-, 4.2.1.-). Catalysed by 3-hydroxyacyl-[acyl-carrier-protein] dehydratase: FAM21731_01758, FAM21731_01766.
* (2E)-Octadecenoyl-[acp] => Octadecanoyl-[acyl-carrier protein]. (2E)-Octadecenoyl-[acp] + NADH + H+ <=> Octadecanoyl-[acyl-carrier protein] + NAD+ (R07765, EC 1.3.1.9). Catalysed by enoyl-[acyl-carrier protein] reductase I: FAM21731_01770.

[Modules complete in this genome]
* Fatty acid biosynthesis, initiation (M00082)
* Fatty acid biosynthesis, elongation (M00083)
